AGORA2 Escherichia coli PA31: Pentose phosphate pathway
Organism: Escherichia coli PA31
25 reactions and 19 genes.

1. 5-dehydro-D-gluconate reductase, EC 1.1.1.69
   5-Dehydro-D-gluconate + H+ + NADPH ⇌ D-gluconate + NADP+  (cytosol)

2. gluconokinase, EC 2.7.1.12
   ATP + D-gluconate → 6-Phospho-D-gluconate + ADP + H+  (cytosol)
   Genes: ECPA31_RS05125

3. 6-phosphogluconate dehydratase, EC 4.2.1.12
   6-Phospho-D-gluconate → 2-Dehydro-3-deoxy-D-gluconate 6-phosphate + H2O  (cytosol)
   Genes: 1005502.3.2307_2.peg

4. 2-dehydro-3-deoxy-phosphogluconate aldolase, EC 4.1.2.14
   2-Dehydro-3-deoxy-D-gluconate 6-phosphate → Glyceraldehyde 3-phosphate + Pyruvate  (cytosol)

5. 2-Deoxy-D-ribose-5-phosphate acetaldehyde-lyase, EC 4.1.2.4
   2-deoxy-D-ribose 5-phosphate(2-) ⇌ Acetaldehyde + Glyceraldehyde 3-phosphate  (cytosol)
   Genes: ECPA31_RS00210

6. Transaldolase, EC 2.2.1.2
   Glyceraldehyde 3-phosphate + Sedoheptulose 7-phosphate ⇌ D-Erythrose 4-phosphate + D-Fructose 6-phosphate  (cytosol)
   Genes: 1005502.3.3169_41.peg or 1005502.3.5199_41.peg

7. Sedoheptulose 1,7-bisphosphate D-glyceraldehyde-3-phosphate-lyase, EC 4.1.2.13
   Sedoheptulose 1,7-bisphosphate ⇌ Dihydroxyacetone phosphate + D-Erythrose 4-phosphate  (cytosol)
   Genes: ECPA31_RS07475 or ECPA31_RS11965

8. Transketolase, EC 2.2.1.1
   D-Erythrose 4-phosphate + D-xylulose 5-phosphate(2-) ⇌ D-Fructose 6-phosphate + Glyceraldehyde 3-phosphate  (cytosol)
   Genes: 1005502.3.3170_42.peg or 1005502.3.3658_42.peg

9. Transketolase, EC 2.2.1.1
   alpha-D-Ribose 5-phosphate + D-xylulose 5-phosphate(2-) ⇌ Glyceraldehyde 3-phosphate + Sedoheptulose 7-phosphate  (cytosol)
   Genes: 1005502.3.3170_42.peg or 1005502.3.3658_42.peg

10. ATPSedoheptulose 7-phosphate 1-phosphotransferase, EC 2.7.1.11
   ATP + Sedoheptulose 7-phosphate → ADP + H+ + Sedoheptulose 1,7-bisphosphate  (cytosol)
   Genes: ECPA31_RS02460

11. Phosphogluconate Dehydrogenase, EC 1.1.1.351, 1.1.1.44
   6-Phospho-D-gluconate + NADP+ → CO2 + NADPH + D-ribulose 5-phosphate(2-)  (cytosol)
   Genes: 1005502.3.2610_18.peg

12. Ribulose 5-Phosphate 3-Epimerase, EC 5.1.3.1
   D-ribulose 5-phosphate(2-) ⇌ D-xylulose 5-phosphate(2-)  (cytosol)
   Genes: ECPA31_RS05410

13. Ribose-5-Phosphate Isomerase, EC 5.3.1.6
   alpha-D-Ribose 5-phosphate ⇌ D-ribulose 5-phosphate(2-)  (cytosol)

14. Deoxyribokinase, EC 2.7.1.15
   ATP + 2-deoxy-D-ribose → 2-deoxy-D-ribose 5-phosphate(2-) + ADP + H+  (cytosol)
   Genes: ECPA31_RS03240

15. 2-Deoxy-D-Ribose 1-Phosphate 1, 5-Phosphomutase Ec:5.4.2.7
   2-Deoxy-D-ribose 1-phosphate ⇌ 2-deoxy-D-ribose 5-phosphate(2-)  (cytosol)
   Genes: ECPA31_RS00200

16. glucose 6-phosphate dehydrogenase
   D-Glucose 6-phosphate + NADP+ → 6-phospho-D-glucono-1,5-lactone + H+ + NADPH  (cytosol)
   Genes: ECPA31_RS13630

17. 6-Phosphogluconolactonase, EC 3.1.1.31
   6-phospho-D-glucono-1,5-lactone + H2O → 6-Phospho-D-gluconate + H+  (cytosol)
   Genes: 1005502.3.850_32.peg

18. Glucose dehydrogenase (ubiquinone-8 as acceptor), periplasmatic
   D-glucose [periplasm] + H2O [periplasm] + Ubiquinone-8 [cytosol] → D-gluconate [periplasm] + H+ [periplasm] + Ubiquinol-8 [cytosol]

19. L-idonate 5-dehydrogenase, EC 1.1.1.264
   5-Dehydro-D-gluconate + H+ + NADH ⇌ L-Idonate + NAD+  (cytosol)

20. Phosphopentomutase, EC 5.4.2.-, 5.4.2.2, 5.4.2.7
   alpha-D-Ribose 1-phosphate ⇌ alpha-D-Ribose 5-phosphate  (cytosol)
   Genes: ECPA31_RS00200

21. Phosphoribosylpyrophosphate Synthetase, EC 2.7.6.1
   ATP + alpha-D-Ribose 5-phosphate ⇌ AMP + H+ + 5-Phospho-alpha-D-ribose 1-diphosphate  (cytosol)
   Genes: ECPA31_RS17075

22. Ribokinase, EC 2.7.1.15
   ATP + D-ribose → ADP + H+ + alpha-D-Ribose 5-phosphate  (cytosol)
   Genes: ECPA31_RS03240

23. D-Ribulokinase, EC 2.7.1.47
   ATP + D-ribulose → ADP + H+ + D-ribulose 5-phosphate(2-)  (cytosol)
   Genes: ECPA31_RS24125

24. L-ribulokinase (L-ribulose), EC 2.7.1.16
   ATP + L-Ribulose → ADP + H+ + L-Ribulose 5-phosphate  (cytosol)
   Genes: ECPA31_RS24125

25. Xylulokinase, EC 2.7.1.17
   ATP + D-xylulose → ADP + H+ + D-xylulose 5-phosphate(2-)  (cytosol)
   Genes: ECPA31_RS04315